Reactions with no subsystem in Catenulispora acidiphila (strain DSM 44928 / NRRL B-24433 / NBRC 102108 / JCM 14897) (part 4 of 7)
Subsystem of Path2Models BMID000000141740, a genome-scale metabolic model of Catenulispora acidiphila (strain DSM 44928 / NRRL B-24433 / NBRC 102108 / JCM 14897). It holds 871 reactions and 1049 genes.

395. MNXR62712_i, EC 2.6.1.-
   H(+) + 2-oxoglutarate + an aminated amine donor ⇌ L-glutamate + a deaminated amine donor  (intracellular)

396. pyridoxal 5'-phosphate synthase (glutamine hydrolyzing) (MNXR59040_i), EC 4.3.3.6
   H(+) + pyridoxal 5'-phosphate + 3 H2O + L-glutamate + phosphate ⇌ L-glutamine zwitterion + D-glyceraldehyde 3-phosphate + D-ribose 5-phosphate  (intracellular)
   Genes: MetaCyc_GI6Z_2375_MONOMER

397. pyridoxal 5'-phosphate synthase (glutamine hydrolyzing) (MNXR57584_i), EC 4.3.3.6
   H(+) + pyridoxal 5'-phosphate + 4 H2O + phosphate ⇌ NH4(+) + D-glyceraldehyde 3-phosphate + D-ribose 5-phosphate  (intracellular)
   Genes: MetaCyc_GI6Z_2375_MONOMER

398. MNXR37222_i, EC 2.5.1.61
   4 H(+) + H2O + 4 porphobilinogen(1-) ⇌ 4 H(+) + 4 NH4(+) + hydroxymethylbilane  (intracellular)
   Genes: MetaCyc_GI6Z_8379_MONOMER

399. MNXR32575_i, EC 4.2.1.75
   H2O + uroporphyrinogen III(8-) ⇌ hydroxymethylbilane  (intracellular)
   Genes: MetaCyc_GI6Z_6217_MONOMER or MetaCyc_GI6Z_8378_MONOMER

400. MNXR24226_i
   H(+) + NH4(+) ⇌ NH4(+)  (intracellular)

401. MNXR63351_i
   2 H(+) + H2O + dioxygen + 4-Imidazolone-5-propanoate ⇌ NH4(+) + formate + 4-oxoglutaramate  (intracellular)

402. MNXR22038_i
   H(+) + a reduced hydrogenase 3 + CO(2) ⇌ an oxidized hydrogenase 3 + formate  (intracellular)
   Genes: MetaCyc_GI6Z_7443_MONOMER

403. MNXR62576_i
   2 H(+) + a reduced hydrogenase 3 ⇌ an oxidized hydrogenase 3 + H2  (intracellular)

404. MNXR22864_i
   H2O + formyl-isoglutamine ⇌ formate + L-isoglutamine  (intracellular)

405. MNXR57577_i, EC 4.1.99.17
   3 H(+) + 5'-deoxyadenosine + formate + L-methionine zwitterion + 4-amino-2-methyl-5-phosphonatomethylpyrimidine(2-) + carbon monoxide ⇌ S-adenosyl-L-methionine + 5-amino-1-(5-phosphonato-D-ribosyl)imidazol-3-ium  (intracellular)
   Genes: MetaCyc_GI6Z_8881_MONOMER

406. RXN-13826
   precorrin-7: C44H52N4O14 + S-adenosyl-L-methionine ⇌ precorrin-8X(7-) + S-adenosyl-L-homocysteine + 2 H(+)  (intracellular)
   Genes: MetaCyc_GI6Z_2345_MONOMER or MetaCyc_GI6Z_6073_MONOMER

407. MNXR19361_i, EC 2.1.1.77
   H(+) + S-adenosyl-L-homocysteine + a protein L-β-isoaspartate α-methyl ester ⇌ S-adenosyl-L-methionine + a [protein]-L-β-isoaspartate  (intracellular)
   Genes: MetaCyc_GI6Z_2967_MONOMER or MetaCyc_GI6Z_3968_MONOMER or MetaCyc_GI6Z_5240_MONOMER or MetaCyc_GI6Z_9021_MONOMER

408. MNXR710_i, EC 2.1.1.163
   H(+) + S-adenosyl-L-homocysteine + menaquinol-8 ⇌ S-adenosyl-L-methionine + 2-demethylmenaquinol-8  (intracellular)
   Genes: MetaCyc_GI6Z_5855_MONOMER or MetaCyc_GI6Z_8108_MONOMER

409. MNXR24845_i, EC 2.1.1.33
   S-adenosyl-L-homocysteine + N7-methylguanine46 in tRNA ⇌ guanine46 in tRNA + S-adenosyl-L-methionine  (intracellular)
   Genes: MetaCyc_GI6Z_5908_MONOMER

410. S-adenosyl-L-methionine:tRNA 5-methylaminomethyl-2-thiouridine methyltransferase (MNXR59168_i), EC 2.1.1.61
   H(+) + S-adenosyl-L-homocysteine + tRNA containing 5-methylaminomethyl-2-thiouridylate ⇌ S-adenosyl-L-methionine + a tRNA containing 5-aminomethyl-2-thiouridine  (intracellular)
   Genes: MetaCyc_GI6Z_1318_MONOMER

411. MNXR24116_i
   H(+) + S-adenosyl-L-homocysteine + a [protein]-N5-methyl-L-glutamine ⇌ S-adenosyl-L-methionine + a [protein]-L-glutamine  (intracellular)
   Genes: MetaCyc_GI6Z_1218_MONOMER or MetaCyc_GI6Z_4789_MONOMER

412. MNXR61515_i, EC 2.3.2.13
   an alkylamine + a [protein]-L-glutamine ⇌ NH4(+) + a protein-N5-alkylglutamine  (intracellular)
   Genes: MetaCyc_GI6Z_365_MONOMER or MetaCyc_GI6Z_1669_MONOMER or MetaCyc_GI6Z_3534_MONOMER or MetaCyc_GI6Z_3863_MONOMER or MetaCyc_GI6Z_8572_MONOMER

413. N-carbamoyl-L-amino acid amidohydrolase (MNXR16285_i), EC 3.5.1.87
   CO(2) + NH4(+) + an L-amino acid ⇌ N-carbamoyl-L-amino acid + H2O  (intracellular)
   Genes: MetaCyc_GI6Z_256_MONOMER

414. MNXR21397_i, EC 6.3.1.-
   H(+) + diphosphate(3-) + N-acetylmuramoyl-L-alanyl-D-isoglutaminyl-N-(β-D-asparaginyl)-L-lysyl-D-alanyl-D-alanine-diphosphoundecaprenyl-N-acetylglucosamine + AMP ⇌ N-acetylmuramoyl-L-alanyl-D-isoglutaminyl-N-(β-D-asparatyl)-L-lysyl-D-alanyl-D-alanine-diphosphoundecaprenyl-N-acetylglucosamine + NH4(+) + ATP  (intracellular)
   Genes: MetaCyc_GI6Z_6922_MONOMER

415. MNXR20142_i, EC 1.4.3.2
   H(+) + H2O + dioxygen + L-argininium(1+) ⇌ H(+) + 5-guanidino-2-oxopentanoate + NH4(+) + hydrogen peroxide  (intracellular)
   Genes: MetaCyc_GI6Z_7185_MONOMER

416. L-Amino-acid:oxygen oxidoreductase (deaminating) (MNXR13332_i), EC 1.4.3.1, 1.4.3.11, 1.4.3.2, 1.4.3.3, 1.4.3.7
   H2O + an L-amino acid + dioxygen ⇌ NH4(+) + hydrogen peroxide + a 2-oxocarboxylate  (intracellular)
   Genes: MetaCyc_GI6Z_7185_MONOMER

417. L-Ornithine:2-oxo-acid aminotransferase (MNXR14790_i), EC 2.6.1.13
   L-ornithinium(1+) + a 2-oxocarboxylate ⇌ L-glutamic 5-semialdehyde zwitterion + an L-amino acid  (intracellular)
   Genes: MetaCyc_GI6Z_8024_MONOMER

418. MNXR61958_i, EC 2.3.2.2
   5-L-glutamyl amino acid + a peptide ⇌ a (5-L-glutamyl)-L-peptide + an L-amino acid  (intracellular)
   Genes: MetaCyc_GI6Z_5967_MONOMER or MetaCyc_GI6Z_6161_MONOMER

419. MNXR61739_i, EC 3.4.11.1, 3.4.11.14, 3.4.11.16, 3.4.11.9, 3.4.16.5, 3.4.17.1, 3.4.17.18, 3.4.17.19
   H2O + a peptide ⇌ an L-amino acid + a peptide  (intracellular)
   Genes: MetaCyc_GI6Z_1854_MONOMER or MetaCyc_GI6Z_5951_MONOMER

420. MNXR61750_i, EC 3.4.13.19
   dipeptide ⇌ 2 an L-amino acid  (intracellular)
   Genes: MetaCyc_GI6Z_4283_MONOMER

421. MNXR62447_i, EC 3.4.24.84
   a peptide + a protein c-terminal S-farnesyl-L-cysteine ⇌ a protein S-farnesyl-L-cysteine  (intracellular)
   Genes: MetaCyc_GI6Z_1905_MONOMER

422. MNXR61786_i, EC 3.4.21.89
   H2O + a peptide with a leader sequence ⇌ a leader sequence + a peptide  (intracellular)
   Genes: MetaCyc_GI6Z_182_MONOMER or MetaCyc_GI6Z_1533_MONOMER or MetaCyc_GI6Z_1534_MONOMER or MetaCyc_GI6Z_3787_MONOMER or MetaCyc_GI6Z_5869_MONOMER

423. MNXR61742_i, EC 3.4.11.15, 3.4.11.20, 3.4.11.21, 3.4.11.3, 3.4.11.6, 3.4.18.1, 3.4.21.-, 3.4.21.1, 3.4.21.10, 3.4.21.100, 3.4.21.102, 3.4.21.103, 3.4.21.106, 3.4.21.107, 3.4.21.108, 3.4.21.109, 3.4.21.112, 3.4.21.117, 3.4.21.118, 3.4.21.12, 3.4.21.19, 3.4.21.2, 3.4.21.20, 3.4.21.25, 3.4.21.26, 3.4.21.3, 3.4.21.34, 3.4.21.35, 3.4.21.36, 3.4.21.37, 3.4.21.39, 3.4.21.4, 3.4.21.48, 3.4.21.49, 3.4.21.50, 3.4.21.53, 3.4.21.57, 3.4.21.59, 3.4.21.61, 3.4.21.62, 3.4.21.63, 3.4.21.64, 3.4.21.65, 3.4.21.66, 3.4.21.67, 3.4.21.70, 3.4.21.71, 3.4.21.76, 3.4.21.78, 3.4.21.79, 3.4.21.80, 3.4.21.81, 3.4.21.82, 3.4.21.90, 3.4.21.91, 3.4.21.92, 3.4.21.93, 3.4.21.94, 3.4.21.96, 3.4.21.97, 3.4.21.99, 3.4.22.1, 3.4.22.10, 3.4.22.15, 3.4.22.16, 3.4.22.2, 3.4.22.25, 3.4.22.27, 3.4.22.3, 3.4.22.30, 3.4.22.31, 3.4.22.32, 3.4.22.33, 3.4.22.34, 3.4.22.35, 3.4.22.37, 3.4.22.38, 3.4.22.39, 3.4.22.41, 3.4.22.42, 3.4.22.43, 3.4.22.44, 3.4.22.46, 3.4.22.47, 3.4.22.48, 3.4.22.50, 3.4.22.51, 3.4.22.52, 3.4.22.6, 3.4.22.67, 3.4.22.7, 3.4.22.8, 3.4.23.1, 3.4.23.12, 3.4.23.16, 3.4.23.18, 3.4.23.19, 3.4.23.2, 3.4.23.20, 3.4.23.21, 3.4.23.22, 3.4.23.23, 3.4.23.24, 3.4.23.25, 3.4.23.26, 3.4.23.28, 3.4.23.29, 3.4.23.3, 3.4.23.30, 3.4.23.31, 3.4.23.32, 3.4.23.34, 3.4.23.40, 3.4.23.41, 3.4.23.42, 3.4.23.44, 3.4.23.47, 3.4.23.49, 3.4.23.5, 3.4.24.1, 3.4.24.11, 3.4.24.12, 3.4.24.15, 3.4.24.17, 3.4.24.18, 3.4.24.20, 3.4.24.21, 3.4.24.22, 3.4.24.23, 3.4.24.24, 3.4.24.25, 3.4.24.26, 3.4.24.27, 3.4.24.28, 3.4.24.29, 3.4.24.30, 3.4.24.31, 3.4.24.33, 3.4.24.34, 3.4.24.35, 3.4.24.36, 3.4.24.37, 3.4.24.38, 3.4.24.39, 3.4.24.40, 3.4.24.41, 3.4.24.42, 3.4.24.43, 3.4.24.44, 3.4.24.45, 3.4.24.46, 3.4.24.47, 3.4.24.48, 3.4.24.49, 3.4.24.50, 3.4.24.51, 3.4.24.52, 3.4.24.53, 3.4.24.54, 3.4.24.6, 3.4.24.60, 3.4.24.61, 3.4.24.62, 3.4.24.63, 3.4.24.65, 3.4.24.66, 3.4.24.67, 3.4.24.69, 3.4.24.72, 3.4.24.73, 3.4.24.74, 3.4.24.78, 3.4.24.81, 3.4.24.83, 3.4.24.85, 3.4.25.1, 5.3.4.1
   protein polypeptide chain ⇌ a peptide  (intracellular)
   Genes: MetaCyc_GI6Z_866_MONOMER or MetaCyc_GI6Z_3661_MONOMER or MetaCyc_GI6Z_4742_MONOMER or MetaCyc_GI6Z_5695_MONOMER or MetaCyc_GI6Z_311_MONOMER or MetaCyc_GI6Z_7385_MONOMER or MetaCyc_GI6Z_2059_MONOMER or MetaCyc_GI6Z_2060_MONOMER or MetaCyc_GI6Z_7337_MONOMER or MetaCyc_GI6Z_7338_MONOMER

424. MNXR61756_i, EC 3.4.14.2, 3.4.14.4, 3.4.15.1, 3.4.15.4, 3.4.15.5
   H2O + oligopeptide ⇌ a peptide + dipeptide  (intracellular)
   Genes: MetaCyc_GI6Z_5577_MONOMER

425. MNXR61747_i, EC 3.4.11.5
   L-proline + a peptide ⇌ a L-prolyl peptide + H2O  (intracellular)
   Genes: MetaCyc_GI6Z_1367_MONOMER or MetaCyc_GI6Z_5437_MONOMER

426. MNXR61806_i, EC 3.4.24.32, 3.5.1.28
   H2O + peptidoglycan ⇌ N-acetylmuramate + a peptide  (intracellular)
   Genes: MetaCyc_GI6Z_3212_MONOMER or MetaCyc_GI6Z_5398_MONOMER

427. MNXR61809_i, EC 3.4.24.57
   H2O + a O-sialoglycoprotein ⇌ a peptide  (intracellular)
   Genes: MetaCyc_GI6Z_1013_MONOMER

428. MNXR61744_i, EC 3.4.11.18
   H2O + a protein with N-terminal methionine ⇌ L-methionine zwitterion + a peptide  (intracellular)
   Genes: MetaCyc_GI6Z_1710_MONOMER or MetaCyc_GI6Z_1762_MONOMER or MetaCyc_GI6Z_964_MONOMER

429. MNXR63596_i, EC 1.8.4.11
   thioredoxin + a protein-L-methionine-(S)-S-oxide ⇌ thioredoxin disulfide + H2O + L-methionine zwitterion  (intracellular)
   Genes: MetaCyc_GI6Z_6445_MONOMER

430. MNXR49860_i, EC 2.8.1.-
   H(+) + S-adenosyl-L-homocysteine + 5'-deoxyadenosine + L-methionine zwitterion + an unsulfurated sulfur acceptor + 2-methylthio-N-6-isopentyl adenosine-37 tRNA ⇌ 2 S-adenosyl-L-methionine + N-6-isopentyl adenosine-37 tRNA + S-sulfanyl-[acceptor]  (intracellular)
   Genes: MetaCyc_GI6Z_778_MONOMER or MetaCyc_GI6Z_1637_MONOMER

431. MNXR62633_i, EC 2.8.1.7
   H(+) + L-cysteine zwitterion + a sulfur acceptor ⇌ L-alanine zwitterion + S-sulfanyl-[acceptor]  (intracellular)
   Genes: MetaCyc_GI6Z_1686_MONOMER

432. MNXR49832_i, EC 2.8.1.7
   L-cysteine zwitterion + a [ThiI sulfur-carrier protein]-L-cysteine ⇌ a [ThiI sulfur-carrier protein]-S-sulfanylcysteine + L-alanine zwitterion  (intracellular)
   Genes: MetaCyc_GI6Z_1686_MONOMER

433. MNXR24016_i
   a ThiI sulfur-carrier protein + AMP + a thiocarboxy-adenylated-[ThiS-Protein] ⇌ a [ThiI sulfur-carrier protein]-S-sulfanylcysteine + a carboxy-adenylated-[ThiS sulfur-carrier protein]  (intracellular)

434. S-Adenosyl-L-methionine:unsaturated-phospholipid methyltransferase (cyclizing) (MNXR19362_i), EC 2.1.1.79
   H(+) + S-adenosyl-L-homocysteine + a phospholipid cyclopropane fatty acid ⇌ a phospholipid olefinic fatty acid + S-adenosyl-L-methionine  (intracellular)
   Genes: MetaCyc_GI6Z_4021_MONOMER or MetaCyc_GI6Z_150_MONOMER or MetaCyc_GI6Z_2713_MONOMER or MetaCyc_GI6Z_4636_MONOMER

435. MNXR62389_i, EC 2.1.1.197
   S-adenosyl-L-homocysteine + malonyl-CoA methyl ester ⇌ S-adenosyl-L-methionine + malonyl-CoA  (intracellular)

436. MNXR63875_i, EC 6.4.1.2
   a biotinylated [BCCP dimer] + malonyl-CoA ⇌ a carboxylated-biotinylated [BCCP dimer] + acetyl-CoA(4-)  (intracellular)

437. Acyl-CoA:beta-D-galactoside 6-acetyltransferase (MNXR35737_i), EC 2.3.1.18
   CoA + 6-O-acetyl-beta-D-galactoside ⇌ acetyl-CoA(4-) + a beta-D-galactoside  (intracellular)
   Genes: MetaCyc_GI6Z_4741_MONOMER

438. MNXR61701_i, EC 3.2.1.23
   H2O + a beta-D-galactoside ⇌ beta-D-galactose + a non galactosylated galactose acceptor  (intracellular)
   Genes: MetaCyc_GI6Z_2049_MONOMER or MetaCyc_GI6Z_2680_MONOMER or MetaCyc_GI6Z_3742_MONOMER or MetaCyc_GI6Z_4450_MONOMER or MetaCyc_GI6Z_4706_MONOMER or MetaCyc_GI6Z_4965_MONOMER or MetaCyc_GI6Z_6909_MONOMER or MetaCyc_GI6Z_7143_MONOMER

439. MNXR8754_i, EC 5.1.3.3, 5.1.3.-
   beta-D-galactose ⇌ alpha-D-galactose  (intracellular)
   Genes: MetaCyc_GI6Z_1856_MONOMER or MetaCyc_GI6Z_8738_MONOMER or MetaCyc_GI6Z_4399_MONOMER

440. MNXR21524_i, EC 3.2.1.22
   stachyose + H2O ⇌ alpha-D-galactose + raffinose  (intracellular)
   Genes: MetaCyc_GI6Z_4469_MONOMER or MetaCyc_GI6Z_5037_MONOMER or MetaCyc_GI6Z_6915_MONOMER or MetaCyc_GI6Z_7970_MONOMER

441. MNXR62547_i, EC 3.2.1.22
   A + alpha-D-galactose ⇌ H2O + alpha-D-galactoside  (intracellular)
   Genes: MetaCyc_GI6Z_4469_MONOMER or MetaCyc_GI6Z_5037_MONOMER or MetaCyc_GI6Z_6915_MONOMER or MetaCyc_GI6Z_7970_MONOMER

442. MNXR20123_i, EC 3.2.1.22
   H2O + beta-melibiose ⇌ beta-D-glucose + alpha-D-galactose  (intracellular)
   Genes: MetaCyc_GI6Z_4469_MONOMER or MetaCyc_GI6Z_5037_MONOMER or MetaCyc_GI6Z_6915_MONOMER or MetaCyc_GI6Z_7970_MONOMER

443. MNXR39730_i, EC 2.4.1.25
   beta-D-glucose + alpha-maltotetraose ⇌ alpha-maltotriose + beta-maltose  (intracellular)

444. MNXR39720_i, EC 3.2.1.20
   H2O + alpha-maltotriose ⇌ beta-maltose + alpha-D-glucose  (intracellular)

445. MNXR61672_i, EC 3.2.1.1
   starch + H2O ⇌ glucose + beta-maltose  (intracellular)
   Genes: MetaCyc_GI6Z_2133_MONOMER or MetaCyc_GI6Z_3730_MONOMER or MetaCyc_GI6Z_3738_MONOMER or MetaCyc_GI6Z_4715_MONOMER or MetaCyc_GI6Z_5890_MONOMER or MetaCyc_GI6Z_5895_MONOMER or MetaCyc_GI6Z_5896_MONOMER or MetaCyc_GI6Z_7009_MONOMER or MetaCyc_GI6Z_8522_MONOMER

446. MNXR62565_i, EC 3.2.1.-
   starch + H2O ⇌ D-glucopyranose + linear maltodextrin + beta-maltose  (intracellular)
   Genes: MetaCyc_GI6Z_2133_MONOMER or MetaCyc_GI6Z_3730_MONOMER or MetaCyc_GI6Z_3738_MONOMER or MetaCyc_GI6Z_4715_MONOMER or MetaCyc_GI6Z_5890_MONOMER or MetaCyc_GI6Z_5895_MONOMER or MetaCyc_GI6Z_5896_MONOMER or MetaCyc_GI6Z_7009_MONOMER or MetaCyc_GI6Z_8522_MONOMER

447. MNXR61690_i, EC 3.2.1.141
   alpha,alpha-trehalose + linear maltodextrin ⇌ a maltooligosyl-trehalose  (intracellular)
   Genes: MetaCyc_GI6Z_2133_MONOMER or MetaCyc_GI6Z_3730_MONOMER or MetaCyc_GI6Z_3738_MONOMER or MetaCyc_GI6Z_4715_MONOMER or MetaCyc_GI6Z_5890_MONOMER or MetaCyc_GI6Z_5895_MONOMER or MetaCyc_GI6Z_5896_MONOMER or MetaCyc_GI6Z_7009_MONOMER or MetaCyc_GI6Z_8522_MONOMER

448. MNXR61837_i, EC 5.4.99.15
   linear maltodextrin ⇌ a maltooligosyl-trehalose  (intracellular)

449. MNXR63227_i, EC 3.2.1.68
   H2O + glycogen ⇌ linear maltodextrin  (intracellular)

450. MNXR61962_i, EC 5.3.1.5
   D-glucopyranose ⇌ keto-D-fructose  (intracellular)
   Genes: MetaCyc_GI6Z_135_MONOMER or MetaCyc_GI6Z_139_MONOMER or MetaCyc_GI6Z_1737_MONOMER or MetaCyc_GI6Z_4357_MONOMER or MetaCyc_GI6Z_4517_MONOMER or MetaCyc_GI6Z_5368_MONOMER or MetaCyc_GI6Z_5369_MONOMER or MetaCyc_GI6Z_8410_MONOMER or MetaCyc_GI6Z_6727_MONOMER

451. MNXR61950_i, EC 2.7.1.69
   H2O + a [protein]-L-histidine + D-fructofuranose 1-phosphate(2-) ⇌ keto-D-fructose + 3'-phospho-L-histidine  (intracellular)
   Genes: MetaCyc_GI6Z_5301_MONOMER or MetaCyc_GI6Z_8164_MONOMER

452. MNXR61613_i, EC 2.7.3.9
   pyruvate + 3'-phospho-L-histidine ⇌ a [protein]-L-histidine + phosphoenolpyruvate  (intracellular)
   Genes: MetaCyc_GI6Z_5296_MONOMER or MetaCyc_GI6Z_8169_MONOMER

453. MNXR19579_i, EC 2.7.13.3
   H(+) + a protein N-phospho-L-histidine + ADP ⇌ ATP + a [protein]-L-histidine  (intracellular)
   Genes: MetaCyc_GI6Z_177_MONOMER or MetaCyc_GI6Z_202_MONOMER or MetaCyc_GI6Z_207_MONOMER or MetaCyc_GI6Z_210_MONOMER or MetaCyc_GI6Z_471_MONOMER or MetaCyc_GI6Z_475_MONOMER or MetaCyc_GI6Z_615_MONOMER or MetaCyc_GI6Z_641_MONOMER or MetaCyc_GI6Z_644_MONOMER or MetaCyc_GI6Z_689_MONOMER or MetaCyc_GI6Z_769_MONOMER or MetaCyc_GI6Z_799_MONOMER or MetaCyc_GI6Z_843_MONOMER or MetaCyc_GI6Z_913_MONOMER or MetaCyc_GI6Z_968_MONOMER or MetaCyc_GI6Z_1045_MONOMER or MetaCyc_GI6Z_1267_MONOMER or MetaCyc_GI6Z_1635_MONOMER or MetaCyc_GI6Z_1648_MONOMER or MetaCyc_GI6Z_1936_MONOMER or MetaCyc_GI6Z_1972_MONOMER or MetaCyc_GI6Z_2041_MONOMER or MetaCyc_GI6Z_2683_MONOMER or MetaCyc_GI6Z_2823_MONOMER or MetaCyc_GI6Z_3411_MONOMER or MetaCyc_GI6Z_3515_MONOMER or MetaCyc_GI6Z_3685_MONOMER or MetaCyc_GI6Z_3779_MONOMER or MetaCyc_GI6Z_4141_MONOMER or MetaCyc_GI6Z_4486_MONOMER or MetaCyc_GI6Z_5118_MONOMER or MetaCyc_GI6Z_5213_MONOMER or MetaCyc_GI6Z_5421_MONOMER or MetaCyc_GI6Z_5457_MONOMER or MetaCyc_GI6Z_5757_MONOMER or MetaCyc_GI6Z_5826_MONOMER or MetaCyc_GI6Z_5914_MONOMER or MetaCyc_GI6Z_6089_MONOMER or MetaCyc_GI6Z_6132_MONOMER or MetaCyc_GI6Z_6187_MONOMER or MetaCyc_GI6Z_6427_MONOMER or MetaCyc_GI6Z_6570_MONOMER or MetaCyc_GI6Z_6684_MONOMER or MetaCyc_GI6Z_6749_MONOMER or MetaCyc_GI6Z_7005_MONOMER or MetaCyc_GI6Z_7022_MONOMER or MetaCyc_GI6Z_7146_MONOMER or MetaCyc_GI6Z_7390_MONOMER or MetaCyc_GI6Z_7447_MONOMER or MetaCyc_GI6Z_7461_MONOMER or MetaCyc_GI6Z_7609_MONOMER or MetaCyc_GI6Z_7640_MONOMER or MetaCyc_GI6Z_7708_MONOMER or MetaCyc_GI6Z_7862_MONOMER or MetaCyc_GI6Z_7893_MONOMER or MetaCyc_GI6Z_8341_MONOMER or MetaCyc_GI6Z_8468_MONOMER or MetaCyc_GI6Z_8508_MONOMER or MetaCyc_GI6Z_8687_MONOMER or MetaCyc_GI6Z_8967_MONOMER or MetaCyc_GI6Z_146_MONOMER or MetaCyc_GI6Z_3358_MONOMER or MetaCyc_GI6Z_4147_MONOMER or MetaCyc_GI6Z_4225_MONOMER or MetaCyc_GI6Z_8270_MONOMER

454. MNXR62005_i, EC 2.7.1.69
   3'-phospho-L-histidine + alpha-lactose ⇌ lactose 6-phosphate + a [protein]-L-histidine  (intracellular)
   Genes: MetaCyc_GI6Z_5301_MONOMER or MetaCyc_GI6Z_8164_MONOMER

455. MNXR61610_i, EC 2.7.1.69
   sucrose + 3'-phospho-L-histidine ⇌ a [protein]-L-histidine + sugar phosphate  (intracellular)
   Genes: MetaCyc_GI6Z_5301_MONOMER or MetaCyc_GI6Z_8164_MONOMER

456. Phosphoenolpyruvate:glycerone phosphotransferase (MNXR1539_i), EC 2.7.1.121
   pyruvate + glycerone phosphate ⇌ glycerone + phosphoenolpyruvate  (intracellular)
   Genes: MetaCyc_GI6Z_1114_MONOMER

457. MNXR36795_i, EC 2.4.1.230
   phosphate + α-kojibiose ⇌ beta-D-glucose 1-phosphate(2-) + alpha-D-glucose  (intracellular)
   Genes: MetaCyc_GI6Z_6444_MONOMER

458. MNXR37313_i
   beta-D-glucose 1-phosphate(2-) ⇌ alpha-D-glucose 1-phosphate(2-)  (intracellular)

459. MNXR39737_i, EC 2.4.1.1
   alpha-maltotriose + alpha-D-glucose 1-phosphate(2-) ⇌ alpha-maltotetraose + phosphate  (intracellular)

460. MNXR63884_i, EC 3.2.1.33
   H2O + limit dextrin ⇌ alpha-maltotetraose + a debranched limit dextrin  (intracellular)
   Genes: MetaCyc_GI6Z_3261_MONOMER or MetaCyc_GI6Z_6774_MONOMER

461. MNXR37839_i, EC 2.4.1.1
   alpha-D-glucose 1-phosphate(2-) ⇌ a debranched limit dextrin + phosphate  (intracellular)

462. MNXR23576_i, EC 3.2.1.3
   H2O + a debranched limit dextrin ⇌ beta-D-glucose  (intracellular)
   Genes: MetaCyc_GI6Z_7199_MONOMER

463. MNXR63103_i, EC 3.2.1.21
   H2O + linustatin ⇌ beta-D-glucose + linamarin  (intracellular)
   Genes: MetaCyc_GI6Z_1364_MONOMER or MetaCyc_GI6Z_1629_MONOMER or MetaCyc_GI6Z_2543_MONOMER or MetaCyc_GI6Z_3875_MONOMER or MetaCyc_GI6Z_4681_MONOMER or MetaCyc_GI6Z_4970_MONOMER or MetaCyc_GI6Z_5363_MONOMER

464. MNXR63102_i, EC 3.2.1.21
   H2O + (R)-4-hydroxymandelonitrile beta-D-glucoside ⇌ beta-D-glucose + hydrogen cyanide + 4-hydroxybenzaldehyde  (intracellular)
   Genes: MetaCyc_GI6Z_1364_MONOMER or MetaCyc_GI6Z_1629_MONOMER or MetaCyc_GI6Z_2543_MONOMER or MetaCyc_GI6Z_3875_MONOMER or MetaCyc_GI6Z_4681_MONOMER or MetaCyc_GI6Z_4970_MONOMER or MetaCyc_GI6Z_5363_MONOMER

465. cellobiose glucohydrolase (MNXR10073_i), EC 3.2.1.108, 3.2.1.21, 3.2.1.74
   2 beta-D-glucose ⇌ beta-cellobiose + H2O  (intracellular)
   Genes: MetaCyc_GI6Z_1364_MONOMER or MetaCyc_GI6Z_1629_MONOMER or MetaCyc_GI6Z_2543_MONOMER or MetaCyc_GI6Z_3875_MONOMER or MetaCyc_GI6Z_4681_MONOMER or MetaCyc_GI6Z_4970_MONOMER or MetaCyc_GI6Z_5363_MONOMER

466. MNXR62577_i, EC 3.2.1.-, 3.2.1.91
   H2O + maltotetraose ⇌ 2 beta-cellobiose  (intracellular)
   Genes: MetaCyc_GI6Z_6723_MONOMER or MetaCyc_GI6Z_3634_MONOMER

467. MNXR36908_i, EC 3.2.1.176, 3.2.1.91
   H2O + cellodextrin ⇌ beta-cellobiose  (intracellular)
   Genes: MetaCyc_GI6Z_6723_MONOMER or MetaCyc_GI6Z_3634_MONOMER

468. MNXR37050_i, EC 2.4.1.20
   beta-D-glucose + alpha-D-glucose 1-phosphate(2-) ⇌ beta-cellobiose + phosphate  (intracellular)

469. MNXR49061_i, EC 3.2.1.21
   beta-D-glucose + a non glucosylated glucose acceptor ⇌ beta-D-glucoside + H2O  (intracellular)
   Genes: MetaCyc_GI6Z_1364_MONOMER or MetaCyc_GI6Z_1629_MONOMER or MetaCyc_GI6Z_2543_MONOMER or MetaCyc_GI6Z_3875_MONOMER or MetaCyc_GI6Z_4681_MONOMER or MetaCyc_GI6Z_4970_MONOMER or MetaCyc_GI6Z_5363_MONOMER

470. MNXR23025_i, EC 3.2.1.21
   H2O + cis-beta-D-glucosyl-2-hydroxycinnamate ⇌ beta-D-glucose + cis-2-coumarate  (intracellular)
   Genes: MetaCyc_GI6Z_1364_MONOMER or MetaCyc_GI6Z_1629_MONOMER or MetaCyc_GI6Z_2543_MONOMER or MetaCyc_GI6Z_3875_MONOMER or MetaCyc_GI6Z_4681_MONOMER or MetaCyc_GI6Z_4970_MONOMER or MetaCyc_GI6Z_5363_MONOMER

471. MNXR63104_i, EC 3.2.1.21
   H2O + neolinustatin ⇌ beta-D-glucose + lotaustralin  (intracellular)
   Genes: MetaCyc_GI6Z_1364_MONOMER or MetaCyc_GI6Z_1629_MONOMER or MetaCyc_GI6Z_2543_MONOMER or MetaCyc_GI6Z_3875_MONOMER or MetaCyc_GI6Z_4681_MONOMER or MetaCyc_GI6Z_4970_MONOMER or MetaCyc_GI6Z_5363_MONOMER

472. MNXR22119_i, EC 3.2.1.177
   beta-D-glucose + alpha-D-xylose ⇌ isoprimeverose + H2O  (intracellular)
   Genes: MetaCyc_GI6Z_4713_MONOMER

473. MNXR19760_i, EC 3.2.1.3
   H2O + glycogen ⇌ beta-D-glucose + glycogen  (intracellular)
   Genes: MetaCyc_GI6Z_7199_MONOMER

474. MNXR61892_i, EC 3.2.1.108, 3.2.1.23
   H2O + alpha-lactose ⇌ beta-D-glucose + beta-D-galactose  (intracellular)
   Genes: MetaCyc_GI6Z_2049_MONOMER or MetaCyc_GI6Z_2680_MONOMER or MetaCyc_GI6Z_3742_MONOMER or MetaCyc_GI6Z_4450_MONOMER or MetaCyc_GI6Z_4706_MONOMER or MetaCyc_GI6Z_4965_MONOMER or MetaCyc_GI6Z_6909_MONOMER or MetaCyc_GI6Z_7143_MONOMER

475. MNXR19762_i, EC 3.2.1.33
   beta-D-glucose + a debranched limit dextrin ⇌ a limit dextrin with short branches + H2O  (intracellular)
   Genes: MetaCyc_GI6Z_3261_MONOMER or MetaCyc_GI6Z_6774_MONOMER

476. MNXR63669_i, EC 2.4.1.25
   limit dextrin ⇌ a limit dextrin with short branches  (intracellular)
   Genes: MetaCyc_GI6Z_3261_MONOMER

477. 3-Ketolactose galactohydrolase (MNXR59713_i), EC 3.2.1.23
   H2O + 3'-ketolactose ⇌ beta-D-glucose + 3-keto-beta-D-galactose  (intracellular)
   Genes: MetaCyc_GI6Z_2049_MONOMER or MetaCyc_GI6Z_2680_MONOMER or MetaCyc_GI6Z_3742_MONOMER or MetaCyc_GI6Z_4450_MONOMER or MetaCyc_GI6Z_4706_MONOMER or MetaCyc_GI6Z_4965_MONOMER or MetaCyc_GI6Z_6909_MONOMER or MetaCyc_GI6Z_7143_MONOMER

478. MNXR6517_i, EC 3.2.1.46
   H2O + D-galactosyl-N-acylsphingosine ⇌ N-acylsphingosine + beta-D-galactose  (intracellular)
   Genes: MetaCyc_GI6Z_7149_MONOMER

479. MNXR22116_i, EC 3.2.1.23
   H2O + XXLG xyloglucan oligosaccharide ⇌ beta-D-galactose + XXXG xyloglucan oligosaccharide  (intracellular)
   Genes: MetaCyc_GI6Z_2049_MONOMER or MetaCyc_GI6Z_2680_MONOMER or MetaCyc_GI6Z_3742_MONOMER or MetaCyc_GI6Z_4450_MONOMER or MetaCyc_GI6Z_4706_MONOMER or MetaCyc_GI6Z_4965_MONOMER or MetaCyc_GI6Z_6909_MONOMER or MetaCyc_GI6Z_7143_MONOMER

480. MNXR22118_i, EC 3.2.1.23
   2 H2O + XLLG xyloglucan oligosaccharide ⇌ 2 beta-D-galactose + XXXG xyloglucan oligosaccharide  (intracellular)
   Genes: MetaCyc_GI6Z_2049_MONOMER or MetaCyc_GI6Z_2680_MONOMER or MetaCyc_GI6Z_3742_MONOMER or MetaCyc_GI6Z_4450_MONOMER or MetaCyc_GI6Z_4706_MONOMER or MetaCyc_GI6Z_4965_MONOMER or MetaCyc_GI6Z_6909_MONOMER or MetaCyc_GI6Z_7143_MONOMER

481. MNXR22117_i, EC 3.2.1.23
   H2O + XLXG xyloglucan oligosaccharide ⇌ beta-D-galactose + XXXG xyloglucan oligosaccharide  (intracellular)
   Genes: MetaCyc_GI6Z_2049_MONOMER or MetaCyc_GI6Z_2680_MONOMER or MetaCyc_GI6Z_3742_MONOMER or MetaCyc_GI6Z_4450_MONOMER or MetaCyc_GI6Z_4706_MONOMER or MetaCyc_GI6Z_4965_MONOMER or MetaCyc_GI6Z_6909_MONOMER or MetaCyc_GI6Z_7143_MONOMER

482. MNXR61973_i, EC 2.4.1.1
   limit dextrin + alpha-D-glucose 1-phosphate(2-) ⇌ glycogen + phosphate  (intracellular)

483. MNXR37051_i, EC 2.4.1.49
   cellodextrin + phosphate ⇌ a 1,4-β-D-glucan + alpha-D-glucose 1-phosphate(2-)  (intracellular)
   Genes: MetaCyc_GI6Z_6282_MONOMER

484. MNXR14470_i, EC 3.2.1.-, 3.2.1.20, 3.2.1.3
   H2O + nigerose ⇌ 2 alpha-D-glucose  (intracellular)
   Genes: MetaCyc_GI6Z_464_MONOMER or MetaCyc_GI6Z_478_MONOMER or MetaCyc_GI6Z_868_MONOMER or MetaCyc_GI6Z_1360_MONOMER or MetaCyc_GI6Z_1449_MONOMER or MetaCyc_GI6Z_1615_MONOMER or MetaCyc_GI6Z_1735_MONOMER or MetaCyc_GI6Z_2014_MONOMER or MetaCyc_GI6Z_2048_MONOMER or MetaCyc_GI6Z_2634_MONOMER or MetaCyc_GI6Z_2855_MONOMER or MetaCyc_GI6Z_3523_MONOMER or MetaCyc_GI6Z_3615_MONOMER or MetaCyc_GI6Z_3629_MONOMER or MetaCyc_GI6Z_3632_MONOMER or MetaCyc_GI6Z_3634_MONOMER or MetaCyc_GI6Z_3659_MONOMER or MetaCyc_GI6Z_3660_MONOMER or MetaCyc_GI6Z_3848_MONOMER or MetaCyc_GI6Z_4129_MONOMER or MetaCyc_GI6Z_4244_MONOMER or MetaCyc_GI6Z_4355_MONOMER or MetaCyc_GI6Z_4444_MONOMER or MetaCyc_GI6Z_4542_MONOMER or MetaCyc_GI6Z_4684_MONOMER or MetaCyc_GI6Z_4707_MONOMER or MetaCyc_GI6Z_4723_MONOMER or MetaCyc_GI6Z_4911_MONOMER or MetaCyc_GI6Z_4913_MONOMER or MetaCyc_GI6Z_4914_MONOMER or MetaCyc_GI6Z_4958_MONOMER or MetaCyc_GI6Z_4971_MONOMER or MetaCyc_GI6Z_4991_MONOMER or MetaCyc_GI6Z_4992_MONOMER or MetaCyc_GI6Z_5036_MONOMER or MetaCyc_GI6Z_5054_MONOMER or MetaCyc_GI6Z_5072_MONOMER or MetaCyc_GI6Z_5251_MONOMER or MetaCyc_GI6Z_5288_MONOMER or MetaCyc_GI6Z_5474_MONOMER or MetaCyc_GI6Z_6169_MONOMER or MetaCyc_GI6Z_6173_MONOMER or MetaCyc_GI6Z_6174_MONOMER or MetaCyc_GI6Z_6438_MONOMER or MetaCyc_GI6Z_6544_MONOMER or MetaCyc_GI6Z_6595_MONOMER or MetaCyc_GI6Z_6906_MONOMER or MetaCyc_GI6Z_6919_MONOMER or MetaCyc_GI6Z_6947_MONOMER or MetaCyc_GI6Z_7394_MONOMER or MetaCyc_GI6Z_7417_MONOMER or MetaCyc_GI6Z_7541_MONOMER or MetaCyc_GI6Z_7542_MONOMER or MetaCyc_GI6Z_7769_MONOMER

485. MNXR61734_i, EC 3.2.1.1, 3.2.1.98
   H2O + alpha-D-glucose ⇌ alpha-maltohexaose + alpha-D-glucose  (intracellular)
   Genes: MetaCyc_GI6Z_2133_MONOMER or MetaCyc_GI6Z_3730_MONOMER or MetaCyc_GI6Z_3738_MONOMER or MetaCyc_GI6Z_4715_MONOMER or MetaCyc_GI6Z_5890_MONOMER or MetaCyc_GI6Z_5895_MONOMER or MetaCyc_GI6Z_5896_MONOMER or MetaCyc_GI6Z_7009_MONOMER or MetaCyc_GI6Z_8522_MONOMER

486. MNXR61869_i, EC 3.2.1.1
   H2O + alpha-D-glucose ⇌ alpha-maltopentaose + alpha-D-glucose  (intracellular)
   Genes: MetaCyc_GI6Z_2133_MONOMER or MetaCyc_GI6Z_3730_MONOMER or MetaCyc_GI6Z_3738_MONOMER or MetaCyc_GI6Z_4715_MONOMER or MetaCyc_GI6Z_5890_MONOMER or MetaCyc_GI6Z_5895_MONOMER or MetaCyc_GI6Z_5896_MONOMER or MetaCyc_GI6Z_7009_MONOMER or MetaCyc_GI6Z_8522_MONOMER

487. MNXR20373_i, EC 2.7.1.6
   H(+) + alpha-D-galactose 1-phosphate(2-) + ADP ⇌ ATP + alpha-D-galactose  (intracellular)
   Genes: MetaCyc_GI6Z_7322_MONOMER

488. MNXR63000_i
   H(+) + CoA + H2O + N-acetylglutaminylglutamine ⇌ acetyl-CoA(4-) + 2 L-glutamine zwitterion  (intracellular)

489. Acetyl-CoA:2-deoxystreptamine-antibiotic N3'-acetyltransferase (MNXR56842_i), EC 2.3.1.81
   CoA + N(3')-acetyl-2-deoxystreptamine antibiotic ⇌ a 2-deoxystreptamine antibiotic + acetyl-CoA(4-)  (intracellular)
   Genes: MetaCyc_GI6Z_517_MONOMER

490. MNXR38024_i, EC 2.3.1.189
   H(+) + CoA + mycothiol ⇌ acetyl-CoA(4-) + desacetylmycothiol  (intracellular)
   Genes: MetaCyc_GI6Z_8308_MONOMER

491. MNXR22346_i, EC 3.1.2.-
   H2O + 3-[(3aS,4S,5R,7aS)-5-hydroxy-7a-methyl-1-oxo-octahydro-1H-inden-4-yl]-3-oxopropanoyl-CoA ⇌ H(+) + 3-[(3aS,4S,5R,7aS)-5-hydroxy-7a-methyl-1-oxo-octahydro-1H-indene-4-carboxylate + acetyl-CoA(4-)  (intracellular)

492. MNXR20687_i
   acetoacetate + L-3-aminobutanoyl-CoA(3-) ⇌ acetyl-CoA(4-) + (5S)-5-amino-3-oxohexanoic acid zwitterion  (intracellular)

493. MNXR61502_i, EC 2.3.1.165
   3 H(+) + acetyl-CoA(4-) + NADPH + 3 malonyl-CoA ⇌ 4 CoA + 3 CO(2) + H2O + 6-methylsalicylate + NADP(+)  (intracellular)
   Genes: MetaCyc_GI6Z_2623_MONOMER

494. MNXR63219_i
   H(+) + a 2(R)-hydroperoxy fatty acid ⇌ CO(2) + H2O + fatty aldehyde  (intracellular)

495. MNXR64148_i, EC 1.2.1.-
   H2O + fatty aldehyde + NAD(+) ⇌ 2 H(+) + NADH(2-) + a straight chain 2,3,4-saturated fatty acid  (intracellular)

496. MNXR64149_i, EC 6.2.1.-
   diphosphate(3-) + AMP + a straight chain 2,3,4-saturated fatty acyl CoA ⇌ CoA + ATP + a straight chain 2,3,4-saturated fatty acid  (intracellular)
   Genes: MetaCyc_GI6Z_167_MONOMER or MetaCyc_GI6Z_209_MONOMER or MetaCyc_GI6Z_2196_MONOMER or MetaCyc_GI6Z_3118_MONOMER or MetaCyc_GI6Z_5938_MONOMER or MetaCyc_GI6Z_7055_MONOMER or MetaCyc_GI6Z_8821_MONOMER or MetaCyc_GI6Z_8829_MONOMER